One subsystem of 2807625.3 (emmamglass/PATHGENN), a genome-scale metabolic model of Staphylococcus sp. SM3655: 11 reactions and 14 genes.
The model file names no subsystems; reactions are grouped by the subsystem or pathway that their identifiers have in BiGG, VMH, KEGG or MetaCyc, so a group may be only a fragment of its pathway.
Gene identifiers with a prefix, such as sau:SA1170, appear to be sequence matches in KEGG and can belong to other species.

1. Hydorogen-peroxide:hydrogen-peroxide oxidoreductase, EC 1.11.1.21, 1.11.1.6
   2 3-Hydroxyanthranilate + 4 O2 → 2 O2- + Cinnavalininate + 2 H2O2 + 2 H+  (cytosol)
   Genes: sau:SA1170 or rsa:RSal33209_0845

2. Acetyl-CoA:aralkylamine N-acetyltransferase, EC 2.3.1.87
   Serotonin + Acetyl-CoA → N-Acetylserotonin + CoA + H+  (cytosol)
   Genes: dto:TOL2_C19160

3. 5-Hydroxyindoleacetaldehyde:NAD+ oxidoreductase, EC 1.2.1.3
   5-Hydroxyindoleacetaldehyde + H2O + NAD ⇌ 5-Hydroxyindoleacetate + NADH + 2 H+  (cytosol)
   Genes: sam:MW1861 or sau:SA0162 or sam:MW2046

4. Indole Acetamide Hydrolase, EC 3.5.1.4
   Indole-3-acetamide + H2O → NH3 + Indoleacetate  (cytosol)
   Genes: vei:Veis_0353 or sau:SA2461 or lagg:B0E33_10030

5. Indole-3-acetaldehyde:NAD+ oxidoreductase, EC 1.2.1.3
   Indoleacetaldehyde + H2O + NAD ⇌ Indoleacetate + NADH + 2 H+  (cytosol)
   Genes: sam:MW1861 or sau:SA0162 or sam:MW2046

6. Arylformamidase, EC 3.5.1.9
   N-Formylkynurenine + H2O ⇌ L-Kynurenine + Formate + H+  (cytosol)
   Genes: sply:Q5A_016075 or smu:SMU_1172c

7. Aryl-formylamine amidohydrolase, EC 3.5.1.9
   5-Hydroxy-N-formylkynurenine + H2O ⇌ 5-Hydroxykynurenine + Formate + H+  (cytosol)
   Genes: sply:Q5A_016075 or smu:SMU_1172c

8. N-Formylanthranilate amidohydrolase, EC 3.5.1.9
   Formylanthranilate + H2O ⇌ Formate + H+ + Anthranilate  (cytosol)
   Genes: sply:Q5A_016075 or smu:SMU_1172c

9. 2-Oxoadipate Dehydrogenase Complex, EC 1.2.4.2, 1.8.1.4, 2.3.1.61
   2-Oxoadipate + NAD + CoA ⇌ NADH + CO2 + Glutaryl-CoA  (cytosol)
   Genes: sav:SAV1413

10. 2-Aminomuconate Aminohydrolase, EC 3.5.99.5
   o-Aminomuconate + H2O → 4-Oxalocrotonate + NH3  (cytosol)
   Genes: mmai:sS8_3505

11. Indolepyruvate Decarboxylase, EC 4.1.1.43, 4.1.1.74
   Indolepyruvate + H+ ⇌ CO2 + Indoleacetaldehyde  (cytosol)
   Genes: schr:DWB92_02035

Genes: sau:SA1170, rsa:RSal33209_0845, dto:TOL2_C19160, sam:MW1861, sau:SA0162, sam:MW2046, vei:Veis_0353, sau:SA2461, lagg:B0E33_10030, sply:Q5A_016075, smu:SMU_1172c, sav:SAV1413, mmai:sS8_3505, schr:DWB92_02035

Subsystem: Tryptophan metabolism